One subsystem of EMBL GEMs Pantoea agglomerans C410P1, a genome-scale metabolic model of Pantoea agglomerans C410P1: 3 reactions and 4 genes.
The model file names no subsystems; reactions are grouped by the subsystem or pathway that their identifiers have in BiGG, VMH, KEGG or MetaCyc, so a group may be only a fragment of its pathway.

1. Fatty acid oxidation (tetradecanoate)
   ATP + 7 CoA + 6 FAD + 6 H2O + 6 NAD+ + Tetradecanoate (n-C14:0) -> 7 Acetyl-CoA + AMP + 6 FADH2 + 6 H+ + 6 NADH + Diphosphate  (cytosol)
   Genes: WP_031590260.1 and WP_031590391.1 and WP_064704240.1 and WP_069025612.1

2. Fatty acid oxidation (n-C16:0)
   ATP + 8 CoA + 7 FAD + 7 H2O + Hexadecanoate (n-C16:0) + 7 NAD+ -> 8 Acetyl-CoA + AMP + 7 FADH2 + 7 H+ + 7 NADH + Diphosphate  (cytosol)
   Genes: WP_031590260.1 and WP_031590391.1 and WP_064704240.1 and WP_069025612.1

3. Fatty acid oxidation (octadecanoate)
   ATP + 9 CoA + 8 FAD + 8 H2O + 8 NAD+ + Octadecanoate (n-C18:0) -> 9 Acetyl-CoA + AMP + 8 FADH2 + 8 H+ + 8 NADH + Diphosphate  (cytosol)
   Genes: WP_031590260.1 and WP_031590391.1 and WP_064704240.1 and WP_069025612.1

Subsystem: Fatty Acid Metabolism